1659.4 (emmamglass/PATHGENN): Glycolysis / Gluconeogenesis
Organism: Actinomyces israelii
27 reactions and 39 genes.
The model file names no subsystems; reactions are grouped by the subsystem or pathway that their identifiers have in BiGG, VMH, KEGG or MetaCyc, so a group may be only a fragment of its pathway.
Identifiers like fpla:A4U99_15015 are KEGG genes, often of other species, which seem to stand in for this genome's matching genes.

1. Enzyme N6-(Dihydrolipoyl)Lysine:Nad+ Oxidoreductase; Dihydrolipoyl Dehydrogenase, EC 1.8.1.4
   Dihydrolipoamide-E + NAD ⇌ Enzyme N6-(lipoyl)lysine + NADH + H+  (cytosol)
   Genes: fpla:A4U99_15015 or cag:Cagg_1128 or air:NCTC12972_00735

2. ALCOHOL-DEHYDROG-RXN, EC 1.1.1.1, 1.1.1.71
   Ethanol + NAD ⇌ Acetaldehyde + NADH + H+  (cytosol)
   Genes: hya:HY04AAS1_1631

3. 3-PGK, EC 2.7.2.3
   ATP + 3-Phosphoglycerate ⇌ 1,3-Bisphospho-D-glycerate + ADP  (cytosol)
   Genes: dsd:GD606_04755 or air:NCTC12972_00878

4. 3-phosphoglyceraldehyde dehydrogenase, EC 1.2.1.12, 1.2.1.59
   NAD + Phosphate + Glyceraldehyde3-phosphate ⇌ NADH + H+ + 1,3-Bisphospho-D-glycerate  (cytosol)
   Genes: air:NCTC12972_00879

5. 2-Phospho-D-glycerate 2,3-phosphomutase, EC 5.4.2.1, 5.4.2.11, 5.4.2.12
   3-Phosphoglycerate ⇌ 2-Phospho-D-glycerate  (cytosol)
   Genes: bcho:BcFMB_06125 or mhey:H2LOC_003155 or air:NCTC12972_02125 or mprt:ET475_12830

6. 14-3-2-protein, EC 4.2.1.11
   2-Phospho-D-glycerate ⇌ H2O + Phosphoenolpyruvate  (cytosol)
   Genes: air:NCTC12972_00030

7. Gtp:Oxaloacetate Carboxy-Lyase (Adding Gtp;Phosphoenolpyruvate-Forming), EC 4.1.1.32
   Oxaloacetate + GTP ⇌ CO2 + GDP + Phosphoenolpyruvate  (cytosol)
   Genes: air:NCTC12972_01660 or air:NCTC12972_00577

8. ATP:pyruvate 2-O-phosphotransferase, EC 2.7.1.40
   ADP + Phosphoenolpyruvate + H+ ⇌ ATP + Pyruvate  (cytosol)
   Genes: air:NCTC12972_00911 or mlp:MLM_2537

9. pyruvate synthase, EC 1.2.7.-, 1.2.7.1
   CoA + Pyruvate + 2 Oxidizedferredoxin ⇌ CO2 + Acetyl-CoA + H+ + 2 Reducedferredoxin  (cytosol)
   Genes: air:NCTC12972_00900 or air:NCTC12972_00898 or air:NCTC12972_00899

10. pyruvate dehydrogenase E1 component alpha subunit, EC 1.2.4.1, 2.2.1.6, 4.1.1.1
   Pyruvate + TPP + H+ → 2-Hydroxyethyl-ThPP + CO2  (cytosol)
   Genes: air:NCTC12972_00708 or air:NCTC12972_00406 or air:NCTC12972_00405

11. 2-(alpha-Hydroxyethyl)thiamine diphosphate:lipoamide, EC 1.2.4.1
   Lipoamide + 2-Hydroxyethyl-ThPP ⇌ TPP + S-Acetyldihydrolipoamide  (cytosol)
   Genes: air:NCTC12972_00708

12. (S)-Lactate:NAD+ oxidoreductase, EC 1.1.1.27
   L-Lactate + NAD ⇌ NADH + Pyruvate + H+  (cytosol)
   Genes: air:NCTC12972_00591

13. Phosphoglucomutase, EC 5.4.2.2, 5.4.2.5
   Glucose-1-phosphate ⇌ D-glucose-6-phosphate  (cytosol)
   Genes: stur:STURON_00823 or air:NCTC12972_01864

14. Glucose-6-Phosphate Isomerase, EC 5.1.3.15, 5.3.1.9
   D-glucose-6-phosphate ⇌ beta-D-Glucose 6-phosphate  (cytosol)
   Genes: air:NCTC12972_00939 or air:NCTC12972_00864 or vei:Veis_4222

15. Glucokinase, EC 2.7.1.1, 2.7.1.2
   ATP + beta-D-Glucose ⇌ ADP + H+ + beta-D-Glucose 6-phosphate  (cytosol)
   Genes: air:NCTC12972_01082 or myl:C3E77_01360 or air:NCTC12972_00512

16. Glucose-6-Phosphate Isomerase, EC 5.3.1.9
   beta-D-Glucose 6-phosphate ⇌ D-fructose-6-phosphate  (cytosol)
   Genes: air:NCTC12972_00864 or vei:Veis_4222

17. Itp:Oxaloacetate Carboxy-Lyase (Adding Itp; Phosphoenolpyruvate-Forming), EC 4.1.1.32
   Oxaloacetate + ITP → IDP + CO2 + Phosphoenolpyruvate  (cytosol)
   Genes: air:NCTC12972_01660 or air:NCTC12972_00577

18. Protein-N(pai)-phosphohistidine:sugar N(pai)-phosphotransferase, EC 2.7.1.69
   Salicin + Protein N-pros-phosphohistidine ⇌ Salicin-6P + Protein histidine  (cytosol)
   Genes: air:NCTC12972_01234

19. Protein-N(pai)-phosphohistidine:sugar N(pai)-phosphotransferase, EC 2.7.1.69
   Protein N-pros-phosphohistidine + ALPHA-D-GLUCOSE ⇌ Protein histidine + 6-O-phosphonato-alpha-D-glucopyranose  (cytosol)
   Genes: air:NCTC12972_01234

20. Protein-N(pai)-phosphohistidine:sugar N(pai)-phosphotransferase, EC 2.7.1.69
   Ursin + Protein N-pros-phosphohistidine ⇌ Arbutin-6P + Protein histidine  (cytosol)
   Genes: air:NCTC12972_01234

21. ATP:alpha-D-glucose 6-phosphotransferase, EC 2.7.1.1, 2.7.1.2
   ATP + ALPHA-D-GLUCOSE ⇌ 6-O-phosphonato-alpha-D-glucopyranose + ADP + H+  (cytosol)
   Genes: air:NCTC12972_01082 or myl:C3E77_01360 or air:NCTC12972_00512

22. RXN-6182, EC 5.3.1.9
   6-O-phosphonato-alpha-D-glucopyranose ⇌ 6-O-phosphonato-beta-D-fructofuranose  (cytosol)
   Genes: air:NCTC12972_00864 or vei:Veis_4222

23. 6-phosphofructokinase, EC 2.7.1.11
   ATP + 6-O-phosphonato-beta-D-fructofuranose ⇌ ADP + H+ + 1,6-di-O-phosphonato-beta-D-fructofuranose  (cytosol)
   Genes: air:NCTC12972_00842 or air:NCTC12972_00306

24. 1,6-Diphosphofructose aldolase, EC 4.1.2.13
   1,6-di-O-phosphonato-beta-D-fructofuranose ⇌ Glycerone-phosphate + Glyceraldehyde3-phosphate  (cytosol)
   Genes: air:NCTC12972_01081 or air:NCTC12972_01672

25. Triosephosphate Isomerase, EC 5.3.1.1
   Glyceraldehyde3-phosphate ⇌ Glycerone-phosphate  (cytosol)
   Genes: air:NCTC12972_00877

26. Alpha-D-Glucose-1-Phosphate Phosphohydrolase, EC 3.1.3.10
   H2O + Glucose-1-phosphate → Phosphate + ALPHA-D-GLUCOSE  (cytosol)
   Genes: mik:FOE78_03225

27. Aldose 1-epimerase, EC 5.1.3.3
   D-Glucose ⇌ beta-D-Glucose  (cytosol)
   Genes: air:NCTC12972_01512